model_Cauris2020 (icakin/Candidas): Terpenoid backbone biosynthesis
Organism: an organism or community that the file does not name
13 reactions and 13 genes.

reaction | equation | compartment | EC | gene rule | PMID
2 Acetyl-CoA => CoA + Acetoacetyl-CoA | 2 C00024_Acetyl-CoA → C00010_CoA + C00332_Acetoacetyl-CoA | cytoplasmic | 2.3.1.9, 2.3.1.16 | XP_025334812.1 or XP_025336658.1 | -
Acetyl-CoA + H2O + Acetoacetyl-CoA => (S)-3-Hydroxy-3-methylglutaryl-CoA + CoA | C00024_Acetyl-CoA + C00332_Acetoacetyl-CoA + C00001 → C00356_(S)-3-Hydroxy-3-methylglutaryl-CoA + C00010_CoA | cytoplasmic | 2.3.3.10 | XP_025337941.1 | -
(S)-3-Hydroxy-3-methylglutaryl-CoA + 2 NADPH + 2 H+ => (R)-Mevalonate + CoA + 2 NADP+ | 2 C00005_NADPH + C00356_(S)-3-Hydroxy-3-methylglutaryl-CoA + 2 C00080_H+ → C00418_(R)-Mevalonate + C00010_CoA + 2 C00006_NADP+ | cytoplasmic | 1.1.1.34 | XP_025339024.1 | -
ATP + (R)-Mevalonate <=> ADP + (R)-5-Phosphomevalonate | C00002_ATP + C00418_(R)-Mevalonate ⇌ C00008_ADP + C01107_(R)-5-Phosphomevalonate | cytoplasmic | 2.7.1.36 | XP_025337324.1 | -
ATP + (R)-5-Phosphomevalonate <=> ADP + (R)-5-Diphosphomevalonate | C00002_ATP + C01107_(R)-5-Phosphomevalonate ⇌ C00008_ADP + C01143_(R)-5-Diphosphomevalonate | cytoplasmic | 2.7.4.2 | XP_025336572.1 | -
ATP + (R)-5-Diphosphomevalonate => ADP + Orthophosphate + Isopentenyl diphosphate + CO2 | C01143_(R)-5-Diphosphomevalonate + C00002_ATP → C00008_ADP + C00009_Orthophosphate + C00129_Isopentenyl diphosphate + C00011 | cytoplasmic | 4.1.1.33 | XP_025336448.1 | -
Geranyl diphosphate + Isopentenyl diphosphate => Diphosphate + trans,trans-Farnesyl diphosphate | C00341_Geranyl diphosphate + C00129_Isopentenyl diphosphate → C00448_trans,trans-Farnesyl diphosphate + C00013_Diphosphate | cytoplasmic | 2.5.1.10 | XP_025338076.1 or XP_025338951.1 | -
trans,trans-Farnesyl diphosphate + Protein-cysteine <=> S-Farnesyl protein + Diphosphate | C20119_Protein-cysteine + C00448_trans,trans-Farnesyl diphosphate ⇌ C20120_S-Farnesyl protein + C00013_Diphosphate | cytoplasmic | 2.5.1.58 | XP_025335406.1 or XP_025337330.1 | -
Geranylgeranyl diphosphate + 5 Isopentenyl diphosphate <=> all-trans-Nonaprenyl diphosphate + 5 Diphosphate | C00353_Geranylgeranyl diphosphate + 5 C00129_Isopentenyl diphosphate ⇌ C04145_all-trans-Nonaprenyl diphosphate + 5 C00013_Diphosphate | cytoplasmic | 2.5.1.85 | - | -
trans,trans-Farnesyl diphosphate + Isopentenyl diphosphate => Diphosphate + Geranylgeranyl diphosphate | C00448_trans,trans-Farnesyl diphosphate + C00129_Isopentenyl diphosphate → C00013_Diphosphate + C00353_Geranylgeranyl diphosphate | cytoplasmic | 1.17.1.1 | XP_025338076.1 | -
Dimethylallyl diphosphate + Isopentenyl diphosphate => Diphosphate + Geranyl diphosphate | C00235_Dimethylallyl diphosphate + C00129_Isopentenyl diphosphate → C00341_Geranyl diphosphate + C00013_Diphosphate | cytoplasmic | 2.5.1.1 | XP_025338076.1 or XP_025338951.1 | -
Isopentenyl diphosphate <=> Dimethylallyl diphosphate | C00129_Isopentenyl diphosphate ⇌ C00235_Dimethylallyl diphosphate | cytoplasmic | 5.3.3.2 | XP_025336600.1 | -
S-Adenosyl-L-methionine + Protein C-terminal S-farnesyl-L-cysteine <=> S-Adenosyl-L-homocysteine + Protein C-terminal S-farnesyl-L-cysteine methyl ester | C00019_S-Adenosyl-L-methionine + C04506_Protein C-terminal S-farnesyl-L-cysteine ⇌ C04748_Protein C-terminal S-farnesyl-L-cysteine methyl ester + C00021_S-Adenosyl-L-homocysteine | cytoplasmic | 2.1.1.100 | XP_025335970.1 | -

Genes: XP_025338076.1, XP_025338951.1, XP_025336572.1, XP_025337324.1, XP_025337941.1, XP_025334812.1, XP_025336658.1, XP_025335406.1, XP_025337330.1, XP_025335970.1, XP_025339024.1, XP_025336600.1, XP_025336448.1